Pyrimidine synthesis in Intestinimonas nov ERR171285
Subsystem of AGORA2 Intestinimonas nov ERR171285, a genome-scale metabolic model of Intestinimonas nov ERR171285, version 2.01. It holds 23 reactions and 18 genes.
Reactions are grouped by the subsystem they have in other AGORA2 strains.

1. Carbamoyl-Phosphate Synthase (Glutamine-Hydrolysing), EC 6.3.5.5
   2 ATP + L-glutamine + H2O + Bicarbonate => 2 ADP + Carbamoyl phosphate + L-glutamate + 2 H+ + phosphate  (cytoplasm)
   Genes: ERR171285.contigs.RAST.CDS.191 and ERR171285.contigs.RAST.CDS.192

2. aspartate carbamoyltransferase, EC 2.1.3.2
   L-aspartate + Carbamoyl phosphate => N-Carbamoyl-L-aspartate + H+ + phosphate  (cytoplasm)
   Genes: ERR171285.contigs.RAST.CDS.1460

3. Dihydroorotase, EC 3.5.2.3
   (S)-dihydroorotate + H2O <=> N-Carbamoyl-L-aspartate + H+  (cytoplasm)
   Genes: ERR171285.contigs.RAST.CDS.1801

4. CTP Synthase (Glutamine), EC 6.3.4.2
   ATP + L-glutamine + H2O + UTP => ADP + CTP + L-glutamate + 2 H+ + phosphate  (cytoplasm)
   Genes: ERR171285.contigs.RAST.CDS.2173

5. dihydoorotic acid dehydrogenase (quinone8), EC 1.3.5.2
   (S)-dihydroorotate + Ubiquinone-8 => Orotate + Ubiquinol-8  (cytoplasm)
   Genes: ERR171285.contigs.RAST.CDS.1797 and ERR171285.contigs.RAST.CDS.1798

6. Orotidine-5-phosphate pyrophosphate phosphoribosyltransferase, EC 2.4.2.10
   Orotate + 5-Phospho-alpha-D-ribose 1-diphosphate => Orotidine 5-phosphate + Diphosphate  (cytoplasm)
   Genes: ERR171285.contigs.RAST.CDS.1006

7. Orotidine-5-Phosphate Decarboxylase, EC 4.1.1.23
   H+ + Orotidine 5-phosphate => CO2 + UMP  (cytoplasm)
   Genes: ERR171285.contigs.RAST.CDS.1800

8. dihydroorotic acid (menaquinone-8), EC 1.3.5.2
   (S)-dihydroorotate + Menaquinone 8 => Menaquinol 8 + Orotate  (cytoplasm)
   Genes: ERR171285.contigs.RAST.CDS.1797 and ERR171285.contigs.RAST.CDS.1798

9. Uridine Kinase (ATP:Uridine), EC 2.7.1.213, 2.7.1.48
   ATP + Uridine => ADP + H+ + UMP  (cytoplasm)
   Genes: ERR171285.contigs.RAST.CDS.950 or ERR171285.contigs.RAST.CDS.2436

10. cytidine kinase (dCTP:Cytidine), EC 2.7.1.48
   Cytidine + dCTP => CMP + dCDP + H+  (cytoplasm)
   Genes: ERR171285.contigs.RAST.CDS.950

11. cytidine kinase (dUTP:Cytidine), EC 2.7.1.48
   Cytidine + dUTP => CMP + dUDP + H+  (cytoplasm)
   Genes: ERR171285.contigs.RAST.CDS.950

12. cytidine kinase (dATP:Cytidine), EC 2.7.1.48
   Cytidine + dATP => CMP + dADP + H+  (cytoplasm)
   Genes: ERR171285.contigs.RAST.CDS.950

13. cytidine kinase (dGTP:Cytidine), EC 2.7.1.48
   Cytidine + dGTP => CMP + dGDP + H+  (cytoplasm)
   Genes: ERR171285.contigs.RAST.CDS.950

14. cytidine kinase (dTTP:Cytidine), EC 2.7.1.48
   Cytidine + dTTP => CMP + dTDP + H+  (cytoplasm)
   Genes: ERR171285.contigs.RAST.CDS.950

15. uridine kinase (GTP:Uridine), EC 2.7.1.48
   GTP + Uridine => GDP + H+ + UMP  (cytoplasm)
   Genes: ERR171285.contigs.RAST.CDS.950 or ERR171285.contigs.RAST.CDS.2436

16. uridine kinase (ITP:Uridine), EC 2.7.1.48
   ITP(3-) + Uridine => H+ + IDP(3-) + UMP  (cytoplasm)
   Genes: ERR171285.contigs.RAST.CDS.950 or ERR171285.contigs.RAST.CDS.2436

17. uridine kinase (UTP:Uridine), EC 2.7.1.48
   Uridine + UTP => H+ + UDP + UMP  (cytoplasm)
   Genes: ERR171285.contigs.RAST.CDS.950

18. uridine kinase (dCTP:Uridine), EC 2.7.1.48
   dCTP + Uridine => dCDP + H+ + UMP  (cytoplasm)
   Genes: ERR171285.contigs.RAST.CDS.950

19. uridine kinase (dUTP:Uridine), EC 2.7.1.48
   dUTP + Uridine => dUDP + H+ + UMP  (cytoplasm)
   Genes: ERR171285.contigs.RAST.CDS.950

20. uridine kinase (dATP:Uridine), EC 2.7.1.48
   dATP + Uridine => dADP + H+ + UMP  (cytoplasm)
   Genes: ERR171285.contigs.RAST.CDS.950

21. uridine kinase (dGTP:Uridine), EC 2.7.1.48
   dGTP + Uridine => dGDP + H+ + UMP  (cytoplasm)
   Genes: ERR171285.contigs.RAST.CDS.950

22. uridine kinase (dTTP:Uridine), EC 2.7.1.48
   dTTP + Uridine => dTDP + H+ + UMP  (cytoplasm)
   Genes: ERR171285.contigs.RAST.CDS.950

23. yUMP synthetase, EC 4.2.1.70
   alpha-D-Ribose 5-phosphate + uracil <=> H2O + Pseudouridine 5-phosphate  (cytoplasm)
   Genes: (ERR171285.contigs.RAST.CDS.2010 and ERR171285.contigs.RAST.CDS.280) or (ERR171285.contigs.RAST.CDS.1247 and unknown genes and ERR171285.contigs.RAST.CDS.3031 and ERR171285.contigs.RAST.CDS.1284 and (ERR171285.contigs.RAST.CDS.2412 or ERR171285.contigs.RAST.CDS.644))

Genes: ERR171285.contigs.RAST.CDS.1460, ERR171285.contigs.RAST.CDS.191, ERR171285.contigs.RAST.CDS.192, ERR171285.contigs.RAST.CDS.2173, ERR171285.contigs.RAST.CDS.1797, ERR171285.contigs.RAST.CDS.1798, ERR171285.contigs.RAST.CDS.1801, ERR171285.contigs.RAST.CDS.1800, ERR171285.contigs.RAST.CDS.1006, ERR171285.contigs.RAST.CDS.950, ERR171285.contigs.RAST.CDS.2436, ERR171285.contigs.RAST.CDS.2010, ERR171285.contigs.RAST.CDS.280, ERR171285.contigs.RAST.CDS.1247, ERR171285.contigs.RAST.CDS.3031, ERR171285.contigs.RAST.CDS.1284, ERR171285.contigs.RAST.CDS.2412, ERR171285.contigs.RAST.CDS.644